Glycine and Serine Metabolism in Campylobacter gracilis ATCC 33236
Subsystem of EMBL GEMs Campylobacter gracilis ATCC 33236, a genome-scale metabolic model of Campylobacter gracilis ATCC 33236. It holds 9 reactions and 11 genes.
The model file names no subsystems; reactions are grouped by the subsystem or pathway that their identifiers have in BiGG, VMH, KEGG or MetaCyc, so a group may be only a fragment of its pathway.

1. D-serine dehydrogenase
   NADP+ + D-Serine ⇌ 2-Aminomalonate semialdehyde + H+ + NADPH  (cytosol)
   Genes: WP_040303930.1

2. L-serine dehydrogenase, EC 1.1.1.276
   NADP+ + L-Serine ⇌ 2-Aminomalonate semialdehyde + H+ + NADPH  (cytosol)
   Genes: WP_005869042.1 or WP_040303930.1

3. Glycerate kinase, EC 2.7.1.31
   ATP + (R)-Glycerate → D-Glycerate 2-phosphate + ADP + H+  (cytosol)
   Genes: WP_005873115.1

4. Phosphoglycerate dehydrogenase, EC 1.1.1.95
   3-Phospho-D-glycerate + NAD+ → 3-Phosphohydroxypyruvate + H+ + NADH  (cytosol)
   Genes: WP_040304316.1 and WP_040304423.1

5. Phosphoserine transaminase, EC 2.6.1.52
   3-Phosphohydroxypyruvate + L-Glutamate → 2-Oxoglutarate + O-Phospho-L-serine  (cytosol)
   Genes: WP_005869533.1

6. Phosphoserine phosphatase (L-serine), EC 3.1.3.3
   H2O + O-Phospho-L-serine → Phosphate + L-Serine  (cytosol)
   Genes: WP_005869556.1 or WP_005871308.1 or WP_005872251.1

7. Glycine hydroxymethyltransferase, reversible, EC 2.1.2.1
   L-Serine + 5,6,7,8-Tetrahydrofolate ⇌ Glycine + H2O + 5,10-Methylenetetrahydrofolate  (cytosol)
   Genes: WP_005871225.1

8. Glycine C-acetyltransferase, EC 2.3.1.37
   Acetyl-CoA + Glycine ⇌ L-2-Amino-3-oxobutanoate + CoA  (cytosol)

9. L-serine deaminase, EC 4.3.1.19
   L-Serine → Ammonium + Pyruvate  (cytosol)
   Genes: WP_005872070.1

Genes: WP_040303930.1, WP_005871225.1, WP_005873115.1, WP_005869042.1, WP_040304316.1, WP_040304423.1, WP_005869533.1, WP_005869556.1, WP_005871308.1, WP_005872251.1, WP_005872070.1